One subsystem of AGORA2 Escherichia coli KTE77, a genome-scale metabolic model of Escherichia coli KTE77, version 2.01: 3 reactions and 8 genes.

1. Superoxide Dismutase, EC 1.15.1.1
   2 H+ + 2 superoxide => Hydrogen peroxide + O2  (cytosol)
   Genes: A1UQ_RS00485 or (A1UQ_RS11790 or WP_000007283.1) or A1UQ_RS11840 or WP_001296937.1
   KEGG R00275; MetaNetX MNXR104498

2. hydrogen peroxide reductase (thioredoxin), EC 1.11.1.7
   Hydrogen peroxide + Reduced thioredoxin => 2 H2O + Oxidized thioredoxin  (cytosol)
   Genes: A1UQ_RS01095
   MetaNetX MNXR84323

3. Hydrogen-Peroxide:Hydrogen-Peroxide Oxidoreductase Ec:1.11.1.6
   2 Hydrogen peroxide => 2 H2O + O2  (cytosol)
   Genes: (A1UQ_RS00320 or A1UQ_RS11425) or (A1UQ_RS00320 or A1UQ_RS11425)
   MetaNetX MNXR1045

Genes: A1UQ_RS00485, A1UQ_RS11790, WP_000007283.1, A1UQ_RS11840, WP_001296937.1, A1UQ_RS01095, A1UQ_RS00320, A1UQ_RS11425

Subsystem: ROS detoxification